Path2Models BMID000000142401: Streptomycin biosynthesis
Organism: Staphylococcus pseudintermedius (strain ED99)
3 reactions and 3 genes.
The model assigns no subsystems; reactions are grouped by the KEGG pathway of their KEGG reaction, so a group may be only a fragment of its pathway. Arrows are two-way because the pipeline did not curate directions.

1. ATP:D-glucose 6-phosphotransferase, EC 2.7.1.1, 2.7.1.2
   H(+) + beta-D-glucose 6-phosphate(2-) + ADP ⇌ ATP + D-glucopyranose  (intracellular)
   Genes: SPSE_1250

2. 1D-myo-Inositol 3-phosphate phosphohydrolase, EC 3.1.3.25
   H2O + 1D-myo-inositol 3-phosphate(2-) ⇌ myo-inositol + phosphate  (intracellular)
   Genes: SPSE_1685

3. alpha-D-Glucose 1-phosphate 1,6-phosphomutase, EC 5.4.2.2, 5.4.2.5
   beta-D-glucose 6-phosphate(2-) ⇌ alpha-D-glucose 1-phosphate(2-)  (intracellular)
   Genes: SPSE_1757